One subsystem of AGORA2 Escherichia coli TW10828, a genome-scale metabolic model of Escherichia coli TW10828, version 2.01: 18 reactions and 17 genes.

1. D-Fructose 1-Phosphate D-Glyceraldehyde-3-Phosphate-Lyase, EC 4.1.2.13
   D-Fructose 1-phosphate ⇌ Dihydroxyacetone phosphate + D-Glyceraldehyde  (cytosol)
   Genes: TW10828_RS0117965 or TW10828_RS1000000133440

2. L-fuculose 1-phosphate aldolase, EC 4.1.2.17
   L-Fuculose 1-phosphate ⇌ Dihydroxyacetone phosphate + (S)-lactaldehyde  (cytosol)
   Genes: TW10828_RS0118725

3. Rhamnulose-1-phosphate aldolase, EC 4.1.2.19
   L-Rhamnulose 1-phosphate ⇌ Dihydroxyacetone phosphate + (S)-lactaldehyde  (cytosol)
   Genes: TW10828_RS0100435

4. L-fucose isomerase, EC 5.3.1.25
   L-fucose ⇌ L-fuculose  (cytosol)
   Genes: TW10828_RS0118715

5. L-fuculokinase, EC 2.7.1.51
   ATP + L-fuculose → ADP + L-Fuculose 1-phosphate + H+  (cytosol)
   Genes: TW10828_RS0118710

6. Hexokinase (D-Mannose:ATP), EC 2.7.1.1, 2.7.1.7
   ATP + D-Mannose → ADP + H+ + D-Mannose 6-phosphate  (cytosol)

7. Mannose-6-Phosphate Isomerase, EC 5.3.1.8
   D-Mannose 6-phosphate ⇌ D-Fructose 6-phosphate  (cytosol)
   Genes: TW10828_RS0111600 or TW10828_RS0115100

8. mannitol-1-phosphate 5-dehydrogenase, EC 1.1.1.17
   D-Mannitol 1-phosphate + NAD+ ⇌ D-Fructose 6-phosphate + H+ + NADH  (cytosol)
   Genes: TW10828_RS0104770

9. sorbitol-6-phosphate dehydrogenase, EC 1.1.1.140
   NAD+ + D-Sorbitol 6-phosphate ⇌ D-Fructose 6-phosphate + H+ + NADH  (cytosol)
   Genes: TW10828_RS0122415

10. Phosphomannomutase, EC 5.4.2.8
   D-Mannose 1-phosphate ⇌ D-Mannose 6-phosphate  (cytosol)
   Genes: TW10828_RS0111610

11. Mannose-1-Phosphate Guanylyltransferase (GDP), EC 2.7.7.22
   GDP + H+ + D-Mannose 1-phosphate → GDP-alpha-D-mannose(2-) + phosphate  (cytosol)
   Genes: TW10828_RS0111600

12. GDP-D-Mannose Dehydratase, EC 4.2.1.47
   GDP-alpha-D-mannose(2-) → GDP-4-dehydro-6-deoxy-alpha-D-mannose(2-) + H2O  (cytosol)
   Genes: TW10828_RS0111580

13. GDP-L-Fucose Synthase, EC 1.1.1.271
   GDP-4-dehydro-6-deoxy-alpha-D-mannose(2-) + H+ + NADPH → GDP-L-fucose(2-) + NADP+  (cytosol)
   Genes: TW10828_RS0111585

14. Alpha-galactosidase (EC 3.2.1.22)
   H2O + mannotriose (beta-1,4) ⇌ D-Galactose + Melibiose  (cytosol)
   Genes: TW10828_RS0103045

15. L-rhamnose isomerase, EC 5.3.1.14
   L-Rhamnose ⇌ L-Rhamnulose  (cytosol)
   Genes: TW10828_RS0100440

16. rhamnulokinase, EC 2.7.1.5
   ATP + L-Rhamnulose → ADP + H+ + L-Rhamnulose 1-phosphate  (cytosol)
   Genes: TW10828_RS0100445

17. xylose isomerase, EC 5.3.1.5
   D-glucose ⇌ D-Fructose  (cytosol)
   Genes: TW10828_RS0104565

18. Hexokinase (D-Fructose:ATP), EC 2.7.1.1, 2.7.1.4
   ATP + D-Fructose → ADP + D-Fructose 6-phosphate + H+  (cytosol)

Subsystem: Fructose and mannose metabolism